De Novo Triacylglycerol Biosynthesis TG(19:0/i-22:0/i-20:0) (SMP0159650)

Organism: Bos taurus
Category: Metabolite Pathway / Metabolic
Propagated by homology from SMP0033568

Description:
A triglyceride (TG, triacylglycerol, TAG, or triacylglyceride) is an ester derived from glycerol and three fatty acids. Triglycerides are the main constituents of body fat in humans and other animals, as well as vegetable fat. They are also present in the blood to enable the bidirectional transference of adipose fat and blood glucose from the liver, and are a major component of human skin oils. (Wikipedia) De novo biosynthesis of triglycerides is also known as the phosphatidic acid pathway, and it is mainly associated with the liver and adipose tissue. All membrane-localized enzymes are coloured dark green in the image. First, dihydroxyacetone phosphate (or glycerone phosphate) from glycolysis is used by the cytosolic enzyme glycerol-3-phosphate dehydrogenase [NAD(+)] to synthesize sn-glycerol 3-phosphate. Second, the mitochondrial outer membrane enzyme glycerol-3-phosphate acyltransferase esterifies an acyl-group to the sn-1 position of sn-glycerol 3-phosphate to form 1-acyl-sn-glycerol 3-phosphate (lysophosphatidic acid or LPA). The next three steps are localized to the endoplasmic reticulum membrane. The enzyme 1-acyl-sn-glycerol-3-phosphate acyltransferase converts LPA into phosphatidic acid (1,2-diacyl-sn-glycerol 3-phosphate) by esterifying an acyl-group to the sn-2 position of the glycerol backbone. Next, magnesium-dependent phosphatidate phosphatase catalyzes the conversion of phosphatidic acid into diacylglycerol. Last, the enzyme diacylglycerol O-acyltransferase synthesizes triacylglycerol from diacylglycerol and a fatty acyl-CoA.

Proteins:
Glycerol-3-phosphate dehydrogenase [NAD(+)], cytoplasmic (GPD1, Q5EA88)

Metabolites:
Coenzyme A; DG(19:0/i-22:0/0:0); Dihydroxyacetone phosphate; Glycerol 3-phosphate; Hydrogen Ion; Isodocosanoyl-CoA; Isoeicosanoyl-CoA; LysoPA(19:0/0:0); NAD; NADH; Nonadecanoyl-CoA; PA(19:0/i-22:0); Phosphate; TG(19:0/i-22:0/i-20:0); Water

Reactions among these elements:
1. Dihydroxyacetone phosphate + NADH => Glycerol 3-phosphate + NAD; enzyme: Glycerol-3-phosphate dehydrogenase [NAD(+)], cytoplasmic (GPD1)
2. Nonadecanoyl-CoA + Glycerol 3-phosphate => Coenzyme A + LysoPA(19:0/0:0); enzyme: Glycerol-3-phosphate acyltransferase (GNPAT), glycerol-3-phosphate acyltransferase
3. LysoPA(19:0/0:0) + Isodocosanoyl-CoA => Coenzyme A + PA(19:0/i-22:0); enzyme: 1-Acyl-sn-glycerol-3-phosphate acyltransferase (AGPAT1)
4. PA(19:0/i-22:0) + Water => DG(19:0/i-22:0/0:0) + Phosphate; enzyme: Phosphatidate phosphatase
5. DG(19:0/i-22:0/0:0) + Isoeicosanoyl-CoA => TG(19:0/i-22:0/i-20:0) + Coenzyme A; enzyme: Diacylglycerol O-acyltransferase

References:
PMID 16305752, PMID 16276094, PMID 11860120, PMID 19393038, PMID 11827942, PMID 12077321